A KEGG organism pathway
Organism: Bacillus subtilis subsp. subtilis BAB-1 (Prokaryotes > Bacteria > Bacilli > Bacillus)
Genes are placed on KEGG's reference pathway by orthology. The organism may not use every step.

## Reactions
L-4-Hydroxyphenylglycine + L-Arginine + L-Serine => Nocardicin G. 5 ATP + 3 L-4-Hydroxyphenylglycine + L-Arginine + L-Serine + H2O <=> 5 AMP + 5 Diphosphate + Nocardicin G + L-4-Hydroxyphenylglycyl-L-arginine (R10880). Catalysed by MbtH protein: I653_15390.
L-Aspartate => 4-Phospho-L-aspartate. ATP + L-Aspartate <=> ADP + 4-Phospho-L-aspartate (R00480, EC 2.7.2.4). Catalysed by aspartate kinase: I653_08610, I653_13590, I653_01925.
Sulfate => Adenylyl sulfate. ATP + Sulfate <=> Diphosphate + Adenylyl sulfate (R00529, EC 2.7.7.4). Catalysed by sulfate adenylyltransferase: sat (I653_08020), sat (I653_05525).
Pyruvate + L-Aspartate 4-semialdehyde => (2S,4S)-4-Hydroxy-2,3,4,5-tetrahydrodipicolinate. L-Aspartate 4-semialdehyde + Pyruvate <=> (2S,4S)-4-Hydroxy-2,3,4,5-tetrahydrodipicolinate + H2O (R10147, EC 4.3.3.7). Catalysed by 4-hydroxy-tetrahydrodipicolinate synthase: I653_08615.
(2S,4S)-4-Hydroxy-2,3,4,5-tetrahydrodipicolinate => 2,3,4,5-Tetrahydrodipicolinate. 2,3,4,5-Tetrahydrodipicolinate + NAD+ + H2O <=> (2S,4S)-4-Hydroxy-2,3,4,5-tetrahydrodipicolinate + NADH + H+ (R04198, EC 1.17.1.8). Catalysed by 4-hydroxy-tetrahydrodipicolinate reductase: I653_10725.
(2S,4S)-4-Hydroxy-2,3,4,5-tetrahydrodipicolinate => 2,3,4,5-Tetrahydrodipicolinate. 2,3,4,5-Tetrahydrodipicolinate + NADP+ + H2O <=> (2S,4S)-4-Hydroxy-2,3,4,5-tetrahydrodipicolinate + NADPH + H+ (R04199, EC 1.17.1.8). Catalysed by 4-hydroxy-tetrahydrodipicolinate reductase: I653_10725.

## Other genes on the map
I653_08605: aspartate-semialdehyde dehydrogenase [K00133; EC 1.2.1.11]

Name of this pathway: Monobactam biosynthesis - Bacillus subtilis subsp. subtilis BAB-1
KEGG pathway bsy00261
Class: Metabolism > Biosynthesis of other secondary metabolites
